Pathway: Fatty acid metabolism - Staphylococcus aureus subsp. aureus Mu3 (MRSA/hetero-VISA)
KEGG pathway saw01212
Organism: Staphylococcus aureus subsp. aureus Mu3 (MRSA/hetero-VISA) (Prokaryotes > Bacteria > Bacilli > Staphylococcus)
The steps and any description are KEGG's general ones. This genome's genes are matched to them by orthology.
Class: Pathway map

## Fatty acid biosynthesis, elongation (module M00083, complete in this genome)
1) Acetyl-[acyl-carrier protein] + Malonyl-[acyl-carrier protein] => Acetoacetyl-[acp]. Acetyl-[acyl-carrier protein] + Malonyl-[acyl-carrier protein] <=> Acetoacetyl-[acp] + CO2 + Acyl-carrier protein (R04355, EC 2.3.1.179). Catalysed by 3-oxoacyl-[acyl-carrier-protein] synthase II: SAHV_0979.
2) Acetoacetyl-[acp] => (3R)-3-Hydroxybutanoyl-[acyl-carrier protein]. (3R)-3-Hydroxybutanoyl-[acyl-carrier protein] + NADP+ <=> Acetoacetyl-[acp] + NADPH + H+ (R04533, EC 1.1.1.100). Catalysed by 3-oxoacyl-[acyl-carrier protein] reductase: fabG (SAHV_1221), SAHV_1270.
3) (3R)-3-Hydroxybutanoyl-[acyl-carrier protein] => But-2-enoyl-[acyl-carrier protein]. (3R)-3-Hydroxybutanoyl-[acyl-carrier protein] <=> But-2-enoyl-[acyl-carrier protein] + H2O (R04428, EC 4.2.1.59). Catalysed by 3-hydroxyacyl-[acyl-carrier-protein] dehydratase: SAHV_2083.
4) But-2-enoyl-[acyl-carrier protein] => Butyryl-[acp]. Butyryl-[acp] + NAD+ <=> But-2-enoyl-[acyl-carrier protein] + NADH + H+ (R04429, EC 1.3.1.9). Catalysed by enoyl-[acyl-carrier protein] reductase I: fabI (SAHV_1005). Alternatively: Butyryl-[acp] + NADP+ <=> But-2-enoyl-[acyl-carrier protein] + NADPH + H+ (R04430, EC 1.3.1.10). Catalysed by enoyl-[acyl-carrier protein] reductase I: fabI.
5) Butyryl-[acp] + Malonyl-[acyl-carrier protein] => 3-Oxohexanoyl-[acp]. Butyryl-[acp] + Malonyl-[acyl-carrier protein] <=> 3-Oxohexanoyl-[acp] + CO2 + Acyl-carrier protein (R04952, EC 2.3.1.179). Catalysed by 3-oxoacyl-[acyl-carrier-protein] synthase II: SAHV_0979.
6) 3-Oxohexanoyl-[acp] => (3R)-3-Hydroxyhexanoyl-[acyl-carrier protein]. (3R)-3-Hydroxyhexanoyl-[acyl-carrier protein] + NADP+ <=> 3-Oxohexanoyl-[acp] + NADPH + H+ (R04953, EC 1.1.1.100). Catalysed by 3-oxoacyl-[acyl-carrier protein] reductase: fabG, SAHV_1270.
7) (3R)-3-Hydroxyhexanoyl-[acyl-carrier protein] => trans-Hex-2-enoyl-[acp]. (3R)-3-Hydroxyhexanoyl-[acyl-carrier protein] <=> trans-Hex-2-enoyl-[acp] + H2O (R04954, EC 4.2.1.59). Catalysed by 3-hydroxyacyl-[acyl-carrier-protein] dehydratase: SAHV_2083.
8) trans-Hex-2-enoyl-[acp] => Hexanoyl-[acp]. Hexanoyl-[acp] + NAD+ <=> trans-Hex-2-enoyl-[acp] + NADH + H+ (R04955, EC 1.3.1.9). Catalysed by enoyl-[acyl-carrier protein] reductase I: fabI. Alternatively: Hexanoyl-[acp] + NADP+ <=> trans-Hex-2-enoyl-[acp] + NADPH + H+ (R04956, EC 1.3.1.10). Catalysed by enoyl-[acyl-carrier protein] reductase I: fabI.
9) Hexanoyl-[acp] + Malonyl-[acyl-carrier protein] => 3-Oxooctanoyl-[acp]. Hexanoyl-[acp] + Malonyl-[acyl-carrier protein] <=> 3-Oxooctanoyl-[acp] + CO2 + Acyl-carrier protein (R04957, EC 2.3.1.179). Catalysed by 3-oxoacyl-[acyl-carrier-protein] synthase II: SAHV_0979.
10) 3-Oxooctanoyl-[acp] => (3R)-3-Hydroxyoctanoyl-[acyl-carrier protein]. (3R)-3-Hydroxyoctanoyl-[acyl-carrier protein] + NADP+ <=> 3-Oxooctanoyl-[acp] + NADPH + H+ (R04536, EC 1.1.1.100). Catalysed by 3-oxoacyl-[acyl-carrier protein] reductase: fabG, SAHV_1270.
11) (3R)-3-Hydroxyoctanoyl-[acyl-carrier protein] => trans-Oct-2-enoyl-[acp]. (3R)-3-Hydroxyoctanoyl-[acyl-carrier protein] <=> trans-Oct-2-enoyl-[acp] + H2O (R04537, EC 4.2.1.59). Catalysed by 3-hydroxyacyl-[acyl-carrier-protein] dehydratase: SAHV_2083.
12) trans-Oct-2-enoyl-[acp] => Octanoyl-[acp]. Octanoyl-[acp] + NAD+ <=> trans-Oct-2-enoyl-[acp] + NADH + H+ (R04958, EC 1.3.1.9). Catalysed by enoyl-[acyl-carrier protein] reductase I: fabI. Alternatively: Octanoyl-[acp] + NADP+ <=> trans-Oct-2-enoyl-[acp] + NADPH + H+ (R04959, EC 1.3.1.10). Catalysed by enoyl-[acyl-carrier protein] reductase I: fabI.
13) Octanoyl-[acp] + Malonyl-[acyl-carrier protein] => 3-Oxodecanoyl-[acp]. Octanoyl-[acp] + Malonyl-[acyl-carrier protein] <=> 3-Oxodecanoyl-[acp] + CO2 + Acyl-carrier protein (R04960, EC 2.3.1.179). Catalysed by 3-oxoacyl-[acyl-carrier-protein] synthase II: SAHV_0979.
14) 3-Oxodecanoyl-[acp] => (3R)-3-Hydroxydecanoyl-[acyl-carrier protein]. (3R)-3-Hydroxydecanoyl-[acyl-carrier protein] + NADP+ <=> 3-Oxodecanoyl-[acp] + NADPH (R04534, EC 1.1.1.100). Catalysed by 3-oxoacyl-[acyl-carrier protein] reductase: fabG, SAHV_1270.
15) (3R)-3-Hydroxydecanoyl-[acyl-carrier protein] => trans-Dec-2-enoyl-[acp]. (3R)-3-Hydroxydecanoyl-[acyl-carrier protein] <=> trans-Dec-2-enoyl-[acp] + H2O (R04535, EC 4.2.1.59). Catalysed by 3-hydroxyacyl-[acyl-carrier-protein] dehydratase: SAHV_2083.
16) trans-Dec-2-enoyl-[acp] => Decanoyl-[acp]. Decanoyl-[acp] + NAD+ <=> trans-Dec-2-enoyl-[acp] + NADH + H+ (R04961, EC 1.3.1.9). Catalysed by enoyl-[acyl-carrier protein] reductase I: fabI. Alternatively: Decanoyl-[acp] + NADP+ <=> trans-Dec-2-enoyl-[acp] + NADPH + H+ (R04962, EC 1.3.1.10). Catalysed by enoyl-[acyl-carrier protein] reductase I: fabI.
17) Decanoyl-[acp] + Malonyl-[acyl-carrier protein] => 3-Oxododecanoyl-[acp]. Decanoyl-[acp] + Malonyl-[acyl-carrier protein] <=> 3-Oxododecanoyl-[acp] + CO2 + Acyl-carrier protein (R04963, EC 2.3.1.179). Catalysed by 3-oxoacyl-[acyl-carrier-protein] synthase II: SAHV_0979.
18) 3-Oxododecanoyl-[acp] => (3R)-3-Hydroxydodecanoyl-[acyl-carrier protein]. (3R)-3-Hydroxydodecanoyl-[acyl-carrier protein] + NADP+ <=> 3-Oxododecanoyl-[acp] + NADPH + H+ (R04964, EC 1.1.1.100). Catalysed by 3-oxoacyl-[acyl-carrier protein] reductase: fabG, SAHV_1270.
19) (3R)-3-Hydroxydodecanoyl-[acyl-carrier protein] => trans-Dodec-2-enoyl-[acp]. (3R)-3-Hydroxydodecanoyl-[acyl-carrier protein] <=> trans-Dodec-2-enoyl-[acp] + H2O (R04965, EC 4.2.1.59). Catalysed by 3-hydroxyacyl-[acyl-carrier-protein] dehydratase: SAHV_2083.
20) trans-Dodec-2-enoyl-[acp] => Dodecanoyl-[acyl-carrier protein]. Dodecanoyl-[acyl-carrier protein] + NAD+ <=> trans-Dodec-2-enoyl-[acp] + NADH + H+ (R04724, EC 1.3.1.9). Catalysed by enoyl-[acyl-carrier protein] reductase I: fabI. Alternatively: Dodecanoyl-[acyl-carrier protein] + NADP+ <=> trans-Dodec-2-enoyl-[acp] + NADPH + H+ (R04725, EC 1.3.1.10). Catalysed by enoyl-[acyl-carrier protein] reductase I: fabI.
21) Dodecanoyl-[acyl-carrier protein] + Malonyl-[acyl-carrier protein] => 3-Oxotetradecanoyl-[acp]. Dodecanoyl-[acyl-carrier protein] + Malonyl-[acyl-carrier protein] <=> 3-Oxotetradecanoyl-[acp] + CO2 + Acyl-carrier protein (R04726, EC 2.3.1.179). Catalysed by 3-oxoacyl-[acyl-carrier-protein] synthase II: SAHV_0979.
22) 3-Oxotetradecanoyl-[acp] => (3R)-3-Hydroxytetradecanoyl-[acyl-carrier protein]. (3R)-3-Hydroxytetradecanoyl-[acyl-carrier protein] + NADP+ <=> 3-Oxotetradecanoyl-[acp] + NADPH + H+ (R04566, EC 1.1.1.100). Catalysed by 3-oxoacyl-[acyl-carrier protein] reductase: fabG, SAHV_1270.
23) (3R)-3-Hydroxytetradecanoyl-[acyl-carrier protein] => trans-Tetradec-2-enoyl-[acp]. (3R)-3-Hydroxytetradecanoyl-[acyl-carrier protein] <=> trans-Tetradec-2-enoyl-[acp] + H2O (R04568, EC 4.2.1.59). Catalysed by 3-hydroxyacyl-[acyl-carrier-protein] dehydratase: SAHV_2083.
24) trans-Tetradec-2-enoyl-[acp] => Tetradecanoyl-[acp]. Tetradecanoyl-[acp] + NAD+ <=> trans-Tetradec-2-enoyl-[acp] + NADH + H+ (R04966, EC 1.3.1.9). Catalysed by enoyl-[acyl-carrier protein] reductase I: fabI. Alternatively: Tetradecanoyl-[acp] + NADP+ <=> trans-Tetradec-2-enoyl-[acp] + NADPH + H+ (R04967, EC 1.3.1.10). Catalysed by enoyl-[acyl-carrier protein] reductase I: fabI.
25) Tetradecanoyl-[acp] + Malonyl-[acyl-carrier protein] => 3-Oxohexadecanoyl-[acp]. Tetradecanoyl-[acp] + Malonyl-[acyl-carrier protein] <=> 3-Oxohexadecanoyl-[acp] + CO2 + Acyl-carrier protein (R04968, EC 2.3.1.179). Catalysed by 3-oxoacyl-[acyl-carrier-protein] synthase II: SAHV_0979.
26) 3-Oxohexadecanoyl-[acp] => (3R)-3-Hydroxypalmitoyl-[acyl-carrier protein]. (3R)-3-Hydroxypalmitoyl-[acyl-carrier protein] + NADP+ <=> 3-Oxohexadecanoyl-[acp] + NADPH + H+ (R04543, EC 1.1.1.100). Catalysed by 3-oxoacyl-[acyl-carrier protein] reductase: fabG, SAHV_1270.
27) (3R)-3-Hydroxypalmitoyl-[acyl-carrier protein] => trans-Hexadec-2-enoyl-[acp]. (3R)-3-Hydroxypalmitoyl-[acyl-carrier protein] <=> trans-Hexadec-2-enoyl-[acp] + H2O (R04544, EC 4.2.1.59). Catalysed by 3-hydroxyacyl-[acyl-carrier-protein] dehydratase: SAHV_2083.
28) trans-Hexadec-2-enoyl-[acp] => Hexadecanoyl-[acp]. Hexadecanoyl-[acp] + NAD+ <=> trans-Hexadec-2-enoyl-[acp] + NADH + H+ (R04969, EC 1.3.1.9). Catalysed by enoyl-[acyl-carrier protein] reductase I: fabI. Alternatively: Hexadecanoyl-[acp] + NADP+ <=> trans-Hexadec-2-enoyl-[acp] + NADPH + H+ (R04970, EC 1.3.1.10). Catalysed by enoyl-[acyl-carrier protein] reductase I: fabI.

## Fatty acid biosynthesis, initiation (module M00082, complete in this genome)
1) Acetyl-CoA => Malonyl-CoA. ATP + Acetyl-CoA + HCO3- <=> ADP + Orthophosphate + Malonyl-CoA (R00742, EC 6.4.1.2). Catalysed by acetyl-CoA carboxylase, biotin carboxylase subunit: accC (SAHV_1514), SAHV_1593; acetyl-CoA carboxylase carboxyl transferase subunit alpha: accA (SAHV_1686); acetyl-CoA carboxylase carboxyl transferase subunit beta: SAHV_1687; acetyl-CoA carboxylase biotin carboxyl carrier protein: accB (SAHV_1515), SAHV_1594.
2) Malonyl-CoA => Malonyl-[acyl-carrier protein]. Malonyl-CoA + Acyl-carrier protein <=> CoA + Malonyl-[acyl-carrier protein] (R01626, EC 2.3.1.39). Catalysed by [acyl-carrier-protein] S-malonyltransferase: fabD (SAHV_1220).
3) From the substrate of step 1: Acetyl-CoA => Acetyl-[acyl-carrier protein]. Reaction R01624. No gene is listed for this step.
4) Acetyl-[acyl-carrier protein] + Malonyl-[acyl-carrier protein] => Acetoacetyl-[acp]. Reaction R04355 (SAHV_0979), as in step 1 of module M00083.
  Alternative to steps 3-4: Acetyl-CoA + Malonyl-[acyl-carrier protein] => Acetoacetyl-[acp]. Acetyl-CoA + Malonyl-[acyl-carrier protein] <=> Acetoacetyl-[acp] + CoA + CO2 (R10707, EC 2.3.1.180). Catalysed by 3-oxoacyl-[acyl-carrier-protein] synthase III: fabH (SAHV_0978).

## Further reactions
  (S)-3-Hydroxyhexadecanoyl-CoA <=> 3-Oxopalmitoyl-CoA. (S)-3-Hydroxyhexadecanoyl-CoA + NAD+ <=> 3-Oxopalmitoyl-CoA + NADH + H+ (R04737, EC 1.1.1.35). Catalysed by 3-hydroxyacyl-CoA dehydrogenase: SAHV_0231.
  3-Oxopalmitoyl-CoA <=> Tetradecanoyl-CoA + Acetyl-CoA. Tetradecanoyl-CoA + Acetyl-CoA <=> CoA + 3-Oxopalmitoyl-CoA (R03991, EC 2.3.1.16). Catalysed by acetyl-CoA acyltransferase: SAHV_0230.
  (S)-3-Hydroxytetradecanoyl-CoA <=> 3-Oxotetradecanoyl-CoA. (S)-3-Hydroxytetradecanoyl-CoA + NAD+ <=> 3-Oxotetradecanoyl-CoA + NADH (R04739, EC 1.1.1.35). Catalysed by 3-hydroxyacyl-CoA dehydrogenase: SAHV_0231.
  3-Oxotetradecanoyl-CoA <=> Lauroyl-CoA + Acetyl-CoA. Lauroyl-CoA + Acetyl-CoA <=> CoA + 3-Oxotetradecanoyl-CoA (R03858, EC 2.3.1.16). Catalysed by acetyl-CoA acyltransferase: SAHV_0230.
  (S)-3-Hydroxydodecanoyl-CoA <=> 3-Oxododecanoyl-CoA. (S)-3-Hydroxydodecanoyl-CoA + NAD+ <=> 3-Oxododecanoyl-CoA + NADH + H+ (R04741, EC 1.1.1.35). Catalysed by 3-hydroxyacyl-CoA dehydrogenase: SAHV_0231.
  3-Oxododecanoyl-CoA <=> Decanoyl-CoA + Acetyl-CoA. Decanoyl-CoA + Acetyl-CoA <=> CoA + 3-Oxododecanoyl-CoA (R04742, EC 2.3.1.16). Catalysed by acetyl-CoA acyltransferase: SAHV_0230.
  (S)-Hydroxydecanoyl-CoA <=> 3-Oxodecanoyl-CoA. (S)-Hydroxydecanoyl-CoA + NAD+ <=> 3-Oxodecanoyl-CoA + NADH + H+ (R04743, EC 1.1.1.35). Catalysed by 3-hydroxyacyl-CoA dehydrogenase: SAHV_0231.
  3-Oxodecanoyl-CoA <=> Octanoyl-CoA + Acetyl-CoA. Octanoyl-CoA + Acetyl-CoA <=> CoA + 3-Oxodecanoyl-CoA (R03778, EC 2.3.1.16). Catalysed by acetyl-CoA acyltransferase: SAHV_0230.
  (S)-3-Hydroxyoctanoyl-CoA <=> 3-Oxooctanoyl-CoA. (S)-3-Hydroxyoctanoyl-CoA + NAD+ <=> 3-Oxooctanoyl-CoA + NADH + H+ (R04745, EC 1.1.1.35). Catalysed by 3-hydroxyacyl-CoA dehydrogenase: SAHV_0231.
  3-Oxooctanoyl-CoA <=> Hexanoyl-CoA + Acetyl-CoA. Hexanoyl-CoA + Acetyl-CoA <=> CoA + 3-Oxooctanoyl-CoA (R04747, EC 2.3.1.16). Catalysed by acetyl-CoA acyltransferase: SAHV_0230.
  (S)-Hydroxyhexanoyl-CoA <=> 3-Oxohexanoyl-CoA. (S)-Hydroxyhexanoyl-CoA + NAD+ <=> 3-Oxohexanoyl-CoA + NADH + H+ (R04748, EC 1.1.1.35). Catalysed by 3-hydroxyacyl-CoA dehydrogenase: SAHV_0231.
  3-Oxohexanoyl-CoA <=> Butanoyl-CoA + Acetyl-CoA. Acetyl-CoA + Butanoyl-CoA <=> CoA + 3-Oxohexanoyl-CoA (R01177, EC 2.3.1.16, 2.3.1.9). Catalysed by acetyl-CoA C-acetyltransferase: SAHV_0351, vraB (SAHV_0574); acetyl-CoA acyltransferase: SAHV_0230.
  (S)-3-Hydroxybutanoyl-CoA <=> Acetoacetyl-CoA. (S)-3-Hydroxybutanoyl-CoA + NAD+ <=> Acetoacetyl-CoA + NADH + H+ (R01975, EC 1.1.1.35). Catalysed by 3-hydroxyacyl-CoA dehydrogenase: SAHV_0231.
  Acetoacetyl-CoA <=> Acetyl-CoA. 2 Acetyl-CoA <=> CoA + Acetoacetyl-CoA (R00238, EC 2.3.1.16, 2.3.1.9). Catalysed by acetyl-CoA C-acetyltransferase: SAHV_0351, vraB; acetyl-CoA acyltransferase: SAHV_0230.
  Hexadecanoic acid => Palmitoyl-CoA. ATP + Hexadecanoic acid + CoA <=> AMP + Palmitoyl-CoA + Diphosphate (R01280, EC 6.2.1.3). Catalysed by long-chain-fatty-acid---CoA ligase: SAHV_0233.
  Hexadecanoyl-[acp] => 3-Oxostearoyl-[acp]. Hexadecanoyl-[acp] + Malonyl-[acyl-carrier protein] <=> 3-Oxostearoyl-[acp] + Acyl-carrier protein + CO2 (R07762, EC 2.3.1.179). Catalysed by 3-oxoacyl-[acyl-carrier-protein] synthase II: SAHV_0979.
  3-Oxostearoyl-[acp] => (3R)-3-Hydroxyoctadecanoyl-[acyl-carrier protein]. 3-Oxostearoyl-[acp] + NADPH + H+ <=> (3R)-3-Hydroxyoctadecanoyl-[acyl-carrier protein] + NADP+ (R07763, EC 1.1.1.100). Catalysed by 3-oxoacyl-[acyl-carrier protein] reductase: fabG, SAHV_1270.
  (3R)-3-Hydroxyoctadecanoyl-[acyl-carrier protein] => (2E)-Octadecenoyl-[acp]. (3R)-3-Hydroxyoctadecanoyl-[acyl-carrier protein] <=> (2E)-Octadecenoyl-[acp] + H2O (R07764, EC 2.3.1.-, 4.2.1.-). Catalysed by 3-hydroxyacyl-[acyl-carrier-protein] dehydratase: SAHV_2083.
  (2E)-Octadecenoyl-[acp] => Octadecanoyl-[acyl-carrier protein]. (2E)-Octadecenoyl-[acp] + NADH + H+ <=> Octadecanoyl-[acyl-carrier protein] + NAD+ (R07765, EC 1.3.1.9). Catalysed by enoyl-[acyl-carrier protein] reductase I: fabI.

## Modules complete in this genome
  beta-Oxidation, acyl-CoA synthesis (M00086)
  Fatty acid biosynthesis, initiation (M00082)
  Fatty acid biosynthesis, elongation (M00083)
